One subsystem of Roseibacterium-elongatum (paromita98/RECONSTRUCTION-OF-GENOME-SCALE-METABOLIC-MODEL), a genome-scale metabolic model of Roseicyclus elongatus: 45 reactions and 6 genes.

reaction | equation | compartment | EC | gene rule | PMID
Succinyl-CoA:acetyl-CoA C-acyltransferase | CoA + 3-Oxoadipyl-CoA -> Acetyl-CoA + Succinyl-CoA | cytosol | 2.3.1.174 | NZ_CP004372_1_2277660_2278862 | -
acetyl-CoA:propanoyl-CoA 2-C-acetyltransferase | Acetyl-CoA + Propionyl-CoA <-> CoA + 2-Methylacetoacetyl-CoA | cytosol | 2.3.1.9, 2.3.1.16 | NZ_CP004372_1_2277660_2278862 | -
butanoyl-CoA:acetyl-CoA C-butanoyltransferase | Acetyl-CoA + Butyryl-CoA <-> CoA + 3-Oxohexanoyl-CoA | cytosol | 2.3.1.9, 2.3.1.16 | NZ_CP004372_1_2277660_2278862 | -
(S)-Hydroxyhexanoyl-CoA:NAD+ oxidoreductase | NAD + (S)-Hydroxyhexanoyl-CoA <-> H+ + NADH + 3-Oxohexanoyl-CoA | cytosol | 1.1.1.35 | NZ_CP004372_1_2295859_2297715 or NZ_CP004372_1_3503063_3505222 | -
Octanoyl-CoA:acetyl-CoA C-acyltransferase | Acetyl-CoA + Octanoyl-CoA <-> CoA + 3-Oxodecanoyl-CoA | cytosol | 2.3.1.9, 2.3.1.16 | NZ_CP004372_1_2277660_2278862 | -
(S)-Hydroxydecanoyl-CoA:NAD+ oxidoreductase | NAD + (S)-Hydroxydecanoyl-CoA <-> H+ + NADH + 3-Oxodecanoyl-CoA | cytosol | 1.1.1.35 | NZ_CP004372_1_2295859_2297715 or NZ_CP004372_1_3503063_3505222 | -
myristoyl-CoA:acetylCoA C-myristoyltransferase | Acetyl-CoA + Myristoyl-CoA <-> CoA + 3-Oxopalmitoyl-CoA | cytosol | 2.3.1.9, 2.3.1.16 | NZ_CP004372_1_2277660_2278862 | -
(S)-3-Hydroxyhexadecanoyl-CoA:NAD+ oxidoreductase | NAD + (S)-3-Hydroxyhexadecanoyl-CoA <-> H+ + NADH + 3-Oxopalmitoyl-CoA | cytosol | 1.1.1.35 | NZ_CP004372_1_2295859_2297715 or NZ_CP004372_1_3503063_3505222 | -
Decanoyl-CoA:acetyl-CoA C-acyltransferase | Acetyl-CoA + Decanoyl-CoA <-> CoA + 3-Oxododecanoyl-CoA | cytosol | 2.3.1.9, 2.3.1.16 | NZ_CP004372_1_2277660_2278862 | -
(S)-3-Hydroxydodecanoyl-CoA:NAD+ oxidoreductase | NAD + (S)-3-Hydroxydodecanoyl-CoA <-> H+ + NADH + 3-Oxododecanoyl-CoA | cytosol | 1.1.1.35 | NZ_CP004372_1_2295859_2297715 or NZ_CP004372_1_3503063_3505222 | -
Hexanoyl-CoA:acetyl-CoA C-acyltransferase | Acetyl-CoA + Hexanoyl-CoA <-> CoA + 3-Oxooctanoyl-CoA | cytosol | 2.3.1.9, 2.3.1.16 | NZ_CP004372_1_2277660_2278862 | -
(S)-Hydroxyoctanoyl-CoA:NAD+ oxidoreductase | NAD + (S)-Hydroxyoctanoyl-CoA <-> H+ + NADH + 3-Oxooctanoyl-CoA | cytosol | 1.1.1.35 | NZ_CP004372_1_2295859_2297715 or NZ_CP004372_1_3503063_3505222 | -
rxn03796 | CoA + Benzoyl acetyl-CoA <-> H+ + Acetyl-CoA + Benzoyl-CoA | cytosol | 2.3.1.9, 2.3.1.16 | NZ_CP004372_1_2277660_2278862 | -
Acyl-CoA:acetyl-CoA C-acyltransferase | Acetyl-CoA + Acyl-CoA <-> CoA + 3-Oxoacyl-CoA | cytosol | 2.3.1.9, 2.3.1.16 | NZ_CP004372_1_2277660_2278862 | -
(3S)-3-Hydroxyacyl-CoA:NAD+ oxidoreductase | NAD + (S)-3-Hydroxyacyl-CoA <-> H+ + NADH + 3-Oxoacyl-CoA | cytosol | 1.1.1.35 | NZ_CP004372_1_2295859_2297715 or NZ_CP004372_1_3503063_3505222 | -
Lauroyl-CoA:acetyl-CoA C-acyltransferase | Acetyl-CoA + Lauroyl-CoA <-> CoA + 3-Oxotetradecanoyl-CoA | cytosol | 2.3.1.9, 2.3.1.16 | NZ_CP004372_1_2277660_2278862 | -
(S)-3-Hydroxytetradecanoyl-CoA:NAD+ oxidoreductase | H+ + NADH + 3-Oxotetradecanoyl-CoA -> NAD + (S)-3-Hydroxytetradecanoyl-CoA | cytosol | 1.1.1.35 | NZ_CP004372_1_2295859_2297715 or NZ_CP004372_1_3503063_3505222 | -
rxn07681 | Acetyl-CoA + OPC6-CoA <-> CoA + 3-Oxo-OPC8-CoA | cytosol | 2.3.1.9, 2.3.1.16 | NZ_CP004372_1_2277660_2278862 | -
rxn07680 | NAD + 3-Hydroxy-OPC8-CoA <-> H+ + NADH + 3-Oxo-OPC8-CoA | cytosol | 1.1.1.35 | NZ_CP004372_1_2295859_2297715 or NZ_CP004372_1_3503063_3505222 | -
rxn07685 | Acetyl-CoA + OPC4-CoA <-> CoA + 3-Oxo-OPC6-CoA | cytosol | 2.3.1.9, 2.3.1.16 | NZ_CP004372_1_2277660_2278862 | -
rxn07684 | NAD + 3-Hydroxy-OPC6-CoA <-> H+ + NADH + 3-Oxo-OPC6-CoA | cytosol | 1.1.1.35 | NZ_CP004372_1_2295859_2297715 or NZ_CP004372_1_3503063_3505222 | -
rxn07689 | Acetyl-CoA + (+)-7-Isojasmonic acid CoA <-> CoA + 3-Oxo-OPC4-CoA | cytosol | 2.3.1.9, 2.3.1.16 | NZ_CP004372_1_2277660_2278862 | -
rxn07688 | NAD + 3-Hydroxy-OPC4-CoA <-> H+ + NADH + 3-Oxo-OPC4-CoA | cytosol | 1.1.1.35 | NZ_CP004372_1_2295859_2297715 or NZ_CP004372_1_3503063_3505222 | -
rxn07727 | Acetyl-CoA + (4Z,7Z,10Z,13Z,16Z,19Z)-Docosahexaenoyl-CoA <-> CoA + (6Z,9Z,12Z,15Z,18Z,21Z)-3-Oxotetracosahexa-6,9,12,15,18,21-enoyl-CoA | cytosol | 2.3.1.9, 2.3.1.16 | NZ_CP004372_1_2277660_2278862 | -
rxn07743 | Acetyl-CoA + (4Z,7Z,10Z,13Z,16Z)-Docosapentaenoyl-CoA <-> CoA + (6Z,9Z,12Z,15Z,18Z)-3-Oxotetracosapenta-6,9,12,15,18-enoyl-CoA | cytosol | 2.3.1.9, 2.3.1.16 | NZ_CP004372_1_2277660_2278862 | -
7-methyl-3-oxo-6-octenoyl-CoA:acetyl-CoA C-acyltransferase | CoA + 7-Methyl-3-oxo-6-octenoyl-CoA <-> Acetyl-CoA + 5-Methylhex-4-enoyl-CoA | cytosol | 2.3.1.9, 2.3.1.16 | NZ_CP004372_1_2277660_2278862 | -
3-methylcrotonyl-CoA:acetyl-CoA C-acyltransferase | CoA + 5-Methyl-3-oxo-4-hexenoyl-CoA <-> H+ + Acetyl-CoA + Dimethylacryloyl-CoA | cytosol | 2.3.1.9, 2.3.1.16 | NZ_CP004372_1_2277660_2278862 | -
4-Hydroxybenzoyl-CoA hydrolase | H2O + 4-Hydroxybenzoyl-CoA -> 2 H+ + CoA + 4-Hydroxybenzoate | cytosol | 3.1.2.23 | - | -
4-Coumarate:CoA ligase (AMP-forming) | ATP + CoA + 4-Coumarate -> PPi + H+ + AMP + 4-Coumaroyl-CoA | cytosol | 6.2.1.12 | - | -
Caffeate:CoA ligase (AMP-forming) | ATP + CoA + Caffeate -> PPi + H+ + AMP + Caffeoyl-CoA | cytosol | 6.2.1.12 | - | -
(S)-3-Hydroxybutanoyl-CoA:NAD+ oxidoreductase | NAD + (S)-3-Hydroxybutyryl-CoA <-> H+ + NADH + Acetoacetyl-CoA | cytosol | 1.1.1.35 | NZ_CP004372_1_2295859_2297715 or NZ_CP004372_1_3503063_3505222 | -
Ferulate:CoA ligase (AMP-forming) | ATP + CoA + Ferulate -> PPi + H+ + AMP + Feruloyl-CoA | cytosol | 6.2.1.34 | NZ_CP004372_1_176562_175000 or NZ_CP004372_1_564909_566279 or NZ_CP004372_1_686528_685026 | -
Sinapate:CoA ligase (AMP-forming) | ATP + CoA + Sinapate -> PPi + H+ + AMP + Sinapoyl-CoA | cytosol | 6.2.1.12 | - | -
trans-Cinnamate:CoA ligase (AMP-forming) | ATP + CoA + (E)-Cinnamate -> PPi + H+ + AMP + Cinnamoyl-CoA | cytosol | 6.2.1.12 | - | -
3alpha,7alpha,24-trihydroxy-5beta-cholestanoyl-CoA:NAD+ oxidoreductase | NAD + 3alpha,7alpha,24-Trihydroxy-5beta-cholestanoyl-CoA <-> H+ + NADH + 3alpha,7alpha-Dihydroxy-5beta-24-oxocholestanoyl-CoA | cytosol | 1.1.1.35 | NZ_CP004372_1_2295859_2297715 or NZ_CP004372_1_3503063_3505222 | -
acetyl-CoA C-acyltransferase, putative / 3-ketoacyl-CoA thiolase, putative | CoA + 3alpha,7alpha-Dihydroxy-5beta-24-oxocholestanoyl-CoA -> Propionyl-CoA + Chenodeoxyglycocholoyl-CoA | cytosol | 2.3.1.9, 2.3.1.16 | NZ_CP004372_1_2277660_2278862 | -
3alpha,7alpha,12alpha,24-tetrahydroxy-5beta-cholestanoyl-CoA:NAD+ oxidoreductase | NAD + 3alpha,7alpha,12alpha,24-Tetrahydroxy-5beta-cholestanoyl-CoA <-> H+ + NADH + 3alpha,7alpha,12alpha-Trihydroxy-5beta-24-oxocholestanoyl-CoA | cytosol | 1.1.1.35 | NZ_CP004372_1_2295859_2297715 or NZ_CP004372_1_3503063_3505222 | -
3alpha,7alpha,12alpha,24-tetrahydroxy-5beta-cholestanoyl-CoA:NAD+ oxidoreductase | NAD + (24R,25R)-3alpha,7alpha,12alpha,24-Tetrahydroxy-5beta-cholestan-26- oyl-CoA <-> H+ + NADH + 3alpha,7alpha,12alpha-Trihydroxy-5beta-24-oxocholestanoyl-CoA | cytosol | 1.1.1.35 | NZ_CP004372_1_2295859_2297715 or NZ_CP004372_1_3503063_3505222 | -
(3S)-3-Hydroxyacyl-CoA:NAD+ oxidoreductase | NAD + (Hydroxymethylphenyl)succinyl-CoA <-> H+ + NADH + Benzoylsuccinyl-CoA | cytosol | 1.1.1.35 | NZ_CP004372_1_2295859_2297715 or NZ_CP004372_1_3503063_3505222 | -
4-coumarate:CoA ligase (AMP-forming) | ATP + CoA + 5-Hydroxyferulate -> PPi + AMP + 5-Hydroxyferuloyl-CoA | cytosol | 6.2.1.12 | - | -
(S)-3-hydroxyacyl-CoA:NAD+ oxidoreductase | H+ + NADH + 3-Oxoadipyl-CoA -> NAD + (3S)-3-Hydroxyadipyl-CoA | cytosol | 1.1.1.35 | NZ_CP004372_1_2295859_2297715 or NZ_CP004372_1_3503063_3505222 | -
3-hydroxy-5-methylhex-4-enoyl-CoA:NAD+ oxidoreductase | NAD + 3-Hydroxy-5-methylhex-4-enoyl-CoA <-> H+ + NADH + 5-Methyl-3-oxo-4-hexenoyl-CoA | cytosol | 1.1.1.35 | NZ_CP004372_1_2295859_2297715 or NZ_CP004372_1_3503063_3505222 | -
3-hydroxyacyl-CoA dehydrogenase (3-oxooctadecanoyl-CoA) | NAD + (S)-3-Hydroxyoctadecanoyl-CoA -> H+ + NADH + 3-Oxostearoyl-CoA | cytosol | 1.1.1.35 | NZ_CP004372_1_2295859_2297715 or NZ_CP004372_1_3503063_3505222 | -
3-ketoacyl-CoA thiolase | CoA + 3-Oxostearoyl-CoA -> H+ + Acetyl-CoA + Palmitoyl-CoA | cytosol | 2.3.1.9, 2.3.1.16 | NZ_CP004372_1_2277660_2278862 | -
3-Hydroxy-2-methylpropanoate:NAD+ oxidoreductase | NAD + (2R)-3-hydroxy-2-methylpropanoate <-> H+ + NADH + (2S)-2-methyl-3-oxopropanoate | cytosol | 1.1.1.35 | NZ_CP004372_1_2295859_2297715 or NZ_CP004372_1_3503063_3505222 | -

Subsystem: 4-hydroxybenzoate biosynthesis III (plants)